EMBL GEMs Campylobacter concisus ATCC 33237: Murein Recycling
Organism: Campylobacter concisus ATCC 33237
14 reactions and 8 genes.
The model file names no subsystems; reactions are grouped by the subsystem or pathway that their identifiers have in BiGG, VMH, KEGG or MetaCyc, so a group may be only a fragment of its pathway.

reaction | equation | compartment | EC | gene rule | PMID
Murein D,D-endopeptidase (murein4px4px4p) (periplasm) | H2O + Three disacharide linked murein units (tetrapeptide crosslinked tetrapeptide (A2pm->D-ala) & tetrapeptide corsslinked tetrapeptide (A2pm->D-ala)) (middle of chain) → Three disacharide linked murein units (tetrapeptide crosslinked tetrapeptide (A2pm->D-ala), one uncrosslinked tetrapaptide) (middle of chain) | periplasm | - | - | -
Murein lytic transglycosylase (murein4px4p4p) (periplasm) | Three disacharide linked murein units (tetrapeptide crosslinked tetrapeptide (A2pm->D-ala), one uncrosslinked tetrapaptide) (middle of chain) → N-Acetyl-D-glucosamine(anhydrous)N-Acetylmuramyl-tetrapeptide + Two disacharide linked murein units, tetrapeptide corsslinked tetrapeptide (A2pm->D-ala) (middle of chain) | periplasm | - | CCON33237_RS02860 or CCON33237_RS02945 | -
N-Acetyl-D-glucosamine(anhydrous)N-Acetylmuramyl-tetrapeptide L,D-carboxypeptidase (periplasmic) | N-Acetyl-D-glucosamine(anhydrous)N-Acetylmuramyl-tetrapeptide + H2O → D-Alanine + N-Acetyl-D-glucosamine(anhydrous)N-Acetylmuramyl-tripeptide | periplasm | - | - | -
N-Acetyl-D-glucosamine(anhydrous)N-Acetylmuramyl-tripeptide amidase (periplasm) | N-Acetyl-D-glucosamine(anhydrous)N-Acetylmuramyl-tripeptide + H2O → L-alanine-D-glutamate-meso-2,6-diaminoheptanedioate + N-Acetyl-D-glucosamine(anhydrous)N-Acetylmuramic acid | periplasm | - | - | -
Tripeptide (LalaDgluMdap) transport via ABC system (periplasm) | ATP [cytosol] + H2O [cytosol] + L-alanine-D-glutamate-meso-2,6-diaminoheptanedioate [periplasm] → L-alanine-D-glutamate-meso-2,6-diaminoheptanedioate [cytosol] + ADP [cytosol] + H+ [cytosol] + Phosphate [cytosol] | several | - | - | -
L-alanyl-gamma-D-glutamyl-meso-diaminopimelate hydrolase | L-alanine-D-glutamate-meso-2,6-diaminoheptanedioate + H2O → Meso-2,6-Diaminoheptanedioate + L-alanine-D-glutamate | cytosol | - | - | -
L-alanyl-gamma-glutamate epimerase | L-alanine-D-glutamate ⇌ L-alanine-L-glutamate | cytosol | 5.1.1.20 | - | -
L-alanyl-gamma-L-glutamate peptidase | L-alanine-L-glutamate + H2O → L-Alanine + L-Glutamate | cytosol | 3.4.13.18 | CCON33237_RS06550 | -
Murein D,D-endopeptidase (murein4px4p) (periplasm) | H2O + Two disacharide linked murein units, tetrapeptide corsslinked tetrapeptide (A2pm->D-ala) (middle of chain) → Two linked disacharide tetrapeptide murein units (uncrosslinked, middle of chain) | periplasm | - | - | -
Murein lytic transglycosylase (murein4p4p) (periplasm) | Two linked disacharide tetrapeptide murein units (uncrosslinked, middle of chain) → 2 N-Acetyl-D-glucosamine(anhydrous)N-Acetylmuramyl-tetrapeptide | periplasm | - | CCON33237_RS02860 or CCON33237_RS02945 | -
Murein L,D-endopeptidase (murein3px3p) (periplasm) | H2O + Two disacharide linked murein units, tripeptide crosslinked tripeptide (A2pm->A2pm) (middle of chain) → Two linked disacharide tripeptide murein units (uncrosslinked, middle of chain) | periplasm | - | sppA or CCON33237_RS03120 or CCON33237_RS04085 or CCON33237_RS05405 or CCON33237_RS08565 | -
Murein lytic transglycosylase (murein3p3p) (periplasm) | Two linked disacharide tripeptide murein units (uncrosslinked, middle of chain) → 2 N-Acetyl-D-glucosamine(anhydrous)N-Acetylmuramyl-tripeptide | periplasm | - | CCON33237_RS02860 or CCON33237_RS02945 | -
Murein L,D-endopeptidase (murein5px3p) (periplasm) | H2O + Two disacharide linked murein units, pentapeptide corsslinked tripeptide (A2pm->A2pm) (middle of chain) → Two linked disacharide pentapeptide and tripeptide murein units (uncrosslinked, middle of chain) | periplasm | - | sppA or CCON33237_RS03120 or CCON33237_RS04085 or CCON33237_RS05405 or CCON33237_RS08565 | -
Murein lytic transglycosylase (murein4p3p) (periplasm) | Two linked disacharide tetrapeptide and tripeptide murein units (uncrosslinked, middle of chain) → N-Acetyl-D-glucosamine(anhydrous)N-Acetylmuramyl-tripeptide + N-Acetyl-D-glucosamine(anhydrous)N-Acetylmuramyl-tetrapeptide | periplasm | - | CCON33237_RS02860 or CCON33237_RS02945 | -

Genes: CCON33237_RS06550, sppA, CCON33237_RS03120, CCON33237_RS04085, CCON33237_RS05405, CCON33237_RS08565, CCON33237_RS02860, CCON33237_RS02945